Cell wall biosynthesis in Escherichia coli PA5
Subsystem of AGORA2 Escherichia coli PA5, a genome-scale metabolic model of Escherichia coli PA5, version 2.01. It holds 36 reactions and 22 genes.

reaction | equation | compartment | EC | gene rule | PMID
Ethanolamine ammonia-lyase | Ethanolamine -> Acetaldehyde + Ammonium | cytosol | 4.3.1.7 | ECPA5_RS09730 or ECPA5_RS09735 | -
glucosamine-1-phosphate N-acetyltransferase | Acetyl-CoA + D-Glucosamine 1-phosphate -> N-Acetyl-D-glucosamine 1-phosphate + CoA + H+ | cytosol | 2.3.1.157 | 1005490.3.4543_5_4.peg | -
glutamine synthetase (uaaAgld) | ATP + Ammonium + Undecaprenyl-diphospho-N-acetylmuramoyl-(N-acetylglucosamine)-L-alanyl-D-glutamyl-L-lysyl-D-alanyl-D-alanine -> ADP + H+ + phosphate + Undecaprenyl-diphospho-N-acetylmuramoyl-(N-acetylglucosamine)-L-alanyl-D-glutaminyl-L-lysyl-D-alanyl-D-alanine | cytosol | 6.3.1.2 | ECPA5_RS02735 | -
3-hydroxybutyryl-CoA dehydrogenase | 3-hydroxyadipyl-CoA + NAD+ -> 2 H+ + NADH + 3-Oxoadipyl-CoA | cytosol | 1.1.1.157 | - | -
Hexadecanoyl(palmitoyl)-glycerol-3-phosphate O-acyltransferase | Glycerol 3-phosphate + fa6coa,Iso-C16:0 CoA Isohexadecanoyl-CoA <-> 1-hexadecanoyl-sn-glycerol 3-phosphate + CoA | cytosol | - | ECPA5_RS01845 or (ECPA5_RS18305 and ECPA5_RS06835) | -
phosphoglucosamine mutase | D-Glucosamine 1-phosphate <-> D-Glucosamine 6-phosphate | cytosol | 5.4.2.10 | 1005490.3.3915_3.peg | -
Stearoyl-glycerol-3-phosphate O-acyltransferase | Glycerol 3-phosphate + Stearoyl-CoA (n-C18:0CoA) -> 1-octadecanoyl-sn-glycerol 3-phosphate + CoA | cytosol | - | ECPA5_RS01845 or (ECPA5_RS06835 and ECPA5_RS18305) | -
Tetradecanoyl-CoA(myristoyl)-glycerol-3-phosphate O-acyltransferase | Glycerol 3-phosphate + Tetradecanoyl-CoA (n-C14:0CoA) <-> 1-tetradecanoyl-sn-glycerol 3-phosphate + CoA | cytosol | - | ECPA5_RS01845 or (ECPA5_RS06835 and ECPA5_RS18305) | -
dTDP-4-amino-4,6-dideoxy-D-glucose transaminase | dTDP-4-dehydro-6-deoxy-alpha-D-glucose(2-) + L-glutamate -> 2-Oxoglutarate + dTDP-4-amino-4,6-dideoxy-D-galactose | cytosol | 2.6.1.59 | ECPA5_RS03100 | -
dTDP-4-amino-4,6-dideoxy-D-glucose acetyltransferase | Acetyl-CoA + dTDP-4-amino-4,6-dideoxy-D-galactose -> CoA + dTDP-4-acetamido-4,6-dideoxy-D-galactose + H+ | cytosol | 2.3.1.210 | ECPA5_RS03105 | -
DTDP-4-Dehydrorhamnose 3, 5-Epimerase | dTDP-4-dehydro-6-deoxy-alpha-D-glucose(2-) -> dTDP-4-dehydro-6-deoxy-L-mannose(2-) | cytosol | 5.1.3.13 | - | -
myristoyl-lipoteichoic acid synthesis (n=24), linked, N-acetylglucosamine substituted | Myristoyllipoteichoic acid (n=24), linked, unsubstituted + 24 UDP-N-acetyl-alpha-D-glucosamine(2-) <-> 24 H+ + Myristoyllipoteichoic acid (n=24), linked, N-acetyl-D-glucosamine + 24 UDP | cytosol | 2.7.8.- | ECPA5_RS03135 | -
palmitoyl-lipoteichoic acid synthesis (n=24), linked, N-acetylglucosamine substituted | Palmitoyllipoteichoic acid (n=24), linked, unsubstituted + 24 UDP-N-acetyl-alpha-D-glucosamine(2-) <-> 24 H+ + Palmitoyllipoteichoic acid (n=24), linked, N-acetyl-D-glucosamine + 24 UDP | cytosol | 2.7.8.- | ECPA5_RS03135 | -
stearoyl-lipoteichoic acid synthesis (n=24), linked, N-acetylglucosamine substituted | Stearoyllipoteichoic acid (n=24), linked, unsubstituted + 24 UDP-N-acetyl-alpha-D-glucosamine(2-) <-> 24 H+ + Stearoyllipoteichoic acid (n=24), linked, N-acetyl-D-glucosamine + 24 UDP | cytosol | 2.7.8.- | ECPA5_RS03135 | -
anteisopentadecanoyl-lipoteichoic acid synthesis (n=24), linked, N-acetylglucosamine substituted | Anteisopentadecanoyllipoteichoic acid (n=24), linked, unsubstituted + 24 UDP-N-acetyl-alpha-D-glucosamine(2-) <-> Anteisopentadecanoyllipoteichoic acid (n=24), linked, N-acetyl-D-glucosamine + 24 H+ + 24 UDP | cytosol | 2.7.8.- | ECPA5_RS03135 | -
anteisoheptadecanoyl-lipoteichoic acid synthesis (n=24), linked, N-acetylglucosamine substituted | Anteisoheptadecanoyllipoteichoic acid (n=24), linked, unsubstituted + 24 UDP-N-acetyl-alpha-D-glucosamine(2-) <-> Anteisoheptadecanoyllipoteichoic acid (n=24), linked, N-acetyl-D-glucosamine + 24 H+ + 24 UDP | cytosol | 2.7.8.- | ECPA5_RS03135 | -
isotetradecanoyl-lipoteichoic acid synthesis (n=24), linked, N-acetylglucosamine substituted | Isotetradecanoyllipoteichoic acid (n=24), linked, unsubstituted + 24 UDP-N-acetyl-alpha-D-glucosamine(2-) <-> 24 H+ + Isotetradecanoyllipoteichoic acid (n=24), linked, N-acetyl-D-glucosamine + 24 UDP | cytosol | 2.7.8.- | ECPA5_RS03135 | -
isopentadecanoyl-lipoteichoic acid synthesis (n=24), linked, N-acetylglucosamine substituted | Isopentadecanoyllipoteichoic acid (n=24), linked, unsubstituted + 24 UDP-N-acetyl-alpha-D-glucosamine(2-) <-> 24 H+ + Isopentadecanoyllipoteichoic acid (n=24), linked, N-acetyl-D-glucosamine + 24 UDP | cytosol | 2.7.8.- | ECPA5_RS03135 | -
isohexadecanoyl-lipoteichoic acid synthesis (n=24), linked, N-acetylglucosamine substituted | Isohexadecanoyllipoteichoic acid (n=24), linked, unsubstituted + 24 UDP-N-acetyl-alpha-D-glucosamine(2-) <-> 24 H+ + Isohexadecanoyllipoteichoic acid (n=24), linked, N-acetyl-D-glucosamine + 24 UDP | cytosol | 2.7.8.- | ECPA5_RS03135 | -
isoheptadecanoyl-lipoteichoic acid synthesis (n=24), linked, N-acetylglucosamine substituted | Isoheptadecanoyllipoteichoic acid (n=24), linked, unsubstituted + 24 UDP-N-acetyl-alpha-D-glucosamine(2-) <-> 24 H+ + Isoheptadecanoyllipoteichoic acid (n=24), linked, N-acetyl-D-glucosamine + 24 UDP | cytosol | 2.7.8.- | ECPA5_RS03135 | -
UDP-N-acetylenolpyruvoylglucosamine reductase | H+ + NADPH + UDP-N-acetyl-3-O-(1-carboxyvinyl)-D-glucosamine -> NADP+ + UDP-N-acetylmuramate | cytosol | 1.1.1.158 | ECPA5_RS02200 | -
UDP-N-acetylmuramoyl-L-alanine synthetase | L-alanine + ATP + UDP-N-acetylmuramate -> ADP + H+ + phosphate + UDP-N-acetylmuramoyl-L-alanine | cytosol | 6.3.2.8 | ECPA5_RS24275 | -
UDP-N-acetylmuramoyl-L-alanyl-D-glutamate synthetase | ATP + D-Glutamate + UDP-N-acetylmuramoyl-L-alanine -> ADP + H+ + phosphate + UDP-N-acetylmuramoyl-L-alanyl-D-glutamate | cytosol | 6.3.2.9 | ECPA5_RS24290 | -
UDP-N-acetylmuramoyl-L-alanyl-D-glutamyl-meso-2,6-diaminopimelate synthetase | meso-2,6-Diaminoheptanedioate + ATP + UDP-N-acetylmuramoyl-L-alanyl-D-glutamate -> ADP + H+ + phosphate + UDP-N-acetylmuramoyl-L-alanyl-D-gamma-glutamyl-meso-2,6-diaminopimelate | cytosol | 6.3.2.13 | ECPA5_RS24305 | -
UDP-N-acetylmuramoyl-L-alanyl-D-glutamyl-meso-2,6-diaminopimeloyl-D-alanyl-D-alanine synthetase | D-Alanyl-D-alanine + ATP + UDP-N-acetylmuramoyl-L-alanyl-D-gamma-glutamyl-meso-2,6-diaminopimelate -> ADP + H+ + phosphate + UDP-N-acetylmuramoyl-L-alanyl-D-glutamyl-meso-2,6-diaminopimeloyl-D-alanyl-D-alanine | cytosol | 6.3.2.15 | - | -
phospho-N-acetylmuramoyl-pentapeptide-transferase (meso-2,6-diaminopimelate) | Undecaprenyl phosphate + UDP-N-acetylmuramoyl-L-alanyl-D-glutamyl-meso-2,6-diaminopimeloyl-D-alanyl-D-alanine -> Undecaprenyl-diphospho-N-acetylmuramoyl-L-alanyl-D-glutamyl-meso-2,6-diaminopimeloyl-D-alanyl-D-alanine + UMP | cytosol | 2.7.8.13 | ECPA5_RS24295 | -
UDP-N-acetylglucosamine-N-acetylmuramyl-(pentapeptide)pyrophosphoryl-undecaprenol N-acetylglucosamine transferase | UDP-N-acetyl-alpha-D-glucosamine(2-) + Undecaprenyl-diphospho-N-acetylmuramoyl-L-alanyl-D-glutamyl-meso-2,6-diaminopimeloyl-D-alanyl-D-alanine -> H+ + Undecaprenyl-diphospho-N-acetylmuramoyl-(N-acetylglucosamine)-L-ala-D-glu-meso-2,6-diaminopimeloyl-D-ala-D-ala + UDP | cytosol | 2.4.1.227 | ECPA5_RS24280 | -
glutamine synthetase (uaagmda) | ATP + Ammonium + Undecaprenyl-diphospho-N-acetylmuramoyl-(N-acetylglucosamine)-L-ala-D-glu-meso-2,6-diaminopimeloyl-D-ala-D-ala -> ADP + H+ + phosphate + Undecaprenyl-diphospho-N-acetylmuramoyl-(N-acetylglucosamine)-L-alanyl-D-glutaminyl-meso-2,6-diaminopimeloyl-D-alanyl-D-alanine | cytosol | 6.3.1.2 | ECPA5_RS02735 | -
Peptidoglycan subunit synthesis | Peptidoglycan polymer (n-1 subunits) + H+ + Undecaprenyl-diphospho-N-acetylmuramoyl-(N-acetylglucosamine)-L-ala-D-glu-meso-2,6-diaminopimeloyl-D-ala-D-ala -> Peptidoglycan polymer (n subunits) + CO2 + Undecaprenyl diphosphate | cytosol | - | ECPA5_RS24005 or ECPA5_RS05360 | -
undecaprenyl-diphosphatase | H2O + Undecaprenyl diphosphate -> H+ + phosphate + Undecaprenyl phosphate | cytosol | 3.6.1.27 | ECPA5_RS06845 | -
UDP-N-acetylglucosamine:undecaprenylphosphate N-acetylglucosamine -1-phosphate transferase | UDP-N-acetyl-alpha-D-glucosamine(2-) + Undecaprenyl phosphate -> UMP + Undecaprenyl diphospho N-acetyl-glucosamine | cytosol | 2.7.8.33 | ECPA5_RS03135 | -
phospho-N-acetylmuramoyl-pentapeptide-transferase (gamma-glutamate) | UDP-N-acetylmuramoyl-L-alanyl-gamma-D-glutamyl-L-lysyl-D-alanyl-D-alanine + Undecaprenyl phosphate -> Undecaprenyl-diphospho-N-acetylmuramoyl-L-alanyl-gamma-D-glutamyl-L-lysyl-D-alanyl-D-alanine + UMP | cytosol | 2.7.8.13 | ECPA5_RS24295 | -
UDP-N-acetylglucosamine-N-acetylmuramyl-(pentapeptide)pyrophosphoryl-undecaprenol N-acetylglucosamine transferase | Undecaprenyl-diphospho-N-acetylmuramoyl-L-alanyl-gamma-D-glutamyl-L-lysyl-D-alanyl-D-alanine + UDP-N-acetyl-alpha-D-glucosamine(2-) -> H+ + Undecaprenyl-diphospho-N-acetylmuramoyl-(N-acetylglucosamine)-L-alanyl-gamma-D-glutamyl-L-lysyl-D-alanyl-D-alanine + UDP | cytosol | 2.4.1.227 | ECPA5_RS24280 | -
glutamine synthetase (uaaGgla) | ATP + Ammonium + Undecaprenyl-diphospho-N-acetylmuramoyl-(N-acetylglucosamine)-L-alanyl-gamma-D-glutamyl-L-lysyl-D-alanyl-D-alanine -> ADP + H+ + phosphate + Undecaprenyl-diphospho-N-acetylmuramoyl-(N-acetylglucosamine)-L-alanyl-D-isoglutaminyl-L-lysyl-D-alanyl-D-alanine | cytosol | 6.3.1.2 | ECPA5_RS02735 | -
Undecaprenyl diphosphate synthase | Farnesyl diphosphate + 8 Isopentenyl diphosphate -> 8 Diphosphate + Undecaprenyl diphosphate | cytosol | 2.5.1.31 | ECPA5_RS23890 | -
URFGTT | 2-Octaprenyl-6-methoxy-1,4-benzoquinone + S-Adenosyl-L-methionine -> 2-Octaprenyl-3-methyl-6-methoxy-1,4-benzoquinone + S-Adenosyl-L-homocysteine + H+ | cytosol | 2.1.1.- | 1005490.3.4636_13.peg | -

Genes: ECPA5_RS03135, ECPA5_RS09730, ECPA5_RS09735, 1005490.3.4543_5_4.peg, ECPA5_RS02735, ECPA5_RS01845, ECPA5_RS18305, ECPA5_RS06835, ECPA5_RS24295, ECPA5_RS24005, ECPA5_RS05360, 1005490.3.3915_3.peg, ECPA5_RS03105, ECPA5_RS03100, ECPA5_RS24305, ECPA5_RS24280, ECPA5_RS24290, ECPA5_RS24275, ECPA5_RS02200, ECPA5_RS06845, ECPA5_RS23890, 1005490.3.4636_13.peg